Pathway: Acarbose and validamycin biosynthesis - Deinococcus sp. D7000
KEGG pathway deid00525
Organism: Deinococcus sp. D7000 (Prokaryotes > Bacteria > Deinococcota > Deinococcus)
Genes are placed on KEGG's reference pathway by orthology. The organism may not use every step.
Only part of this genome's gene assignments is listed here.
Class: Metabolism > Biosynthesis of other secondary metabolites

Reactions
  Acarbose => Acarbose 7IV-phosphate. ATP + Acarbose <=> ADP + Acarbose 7IV-phosphate (R11184, EC 2.7.1.187). Catalysed by acarbose 7IV-phosphotransferase: HLB42_20275.
  D-Glucose 1-phosphate => dTDP-glucose. dTTP + D-Glucose 1-phosphate <=> Diphosphate + dTDP-glucose (R02328, EC 2.7.7.24). Catalysed by glucose-1-phosphate thymidylyltransferase: rfbA (HLB42_12540), HLB42_13235.
  dTDP-glucose => dTDP-4-oxo-6-deoxy-D-glucose. dTDP-glucose <=> dTDP-4-oxo-6-deoxy-D-glucose + H2O (R06513, EC 4.2.1.46). Catalysed by dTDP-glucose 4,6-dehydratase: rfbB (HLB42_12535).
